De Novo Triacylglycerol Biosynthesis TG(8:0/17:0/i-19:0) (SMP0102851, PW103891)

Organism: Mus musculus
Category: Metabolic

Description
A triglyceride (TG, triacylglycerol, TAG, or triacylglyceride) is an ester derived from glycerol and three fatty acids. Triglycerides are the main constituents of body fat in humans and other animals, as well as vegetable fat. They are also present in the blood to enable the bidirectional transference of adipose fat and blood glucose from the liver, and are a major component of human skin oils (Wikipedia). De novo biosynthesis of triglycerides is also known as the phosphatidic acid pathway, and it is mainly associated with the liver and adipose tissue. All membrane-localized enzymes are coloured dark green in the image. First, dihydroxyacetone phosphate (or glycerone phosphate) from glycolysis is used by the cytosolic enzyme glycerol-3-phosphate dehydrogenase [NAD(+)] to synthesize sn-glycerol 3-phosphate. Second, the mitochondrial outer membrane enzyme glycerol-3-phosphate acyltransferase esterifies an acyl-group to the sn-1 position of sn-glycerol 3-phosphate to form 1-acyl-sn-glycerol 3-phosphate (lysophosphatidic acid or LPA). The next three steps are localized to the endoplasmic reticulum membrane. The enzyme 1-acyl-sn-glycerol-3-phosphate acyltransferase converts LPA into phosphatidic acid (1,2-diacyl-sn-glycerol 3-phosphate) by esterifying an acyl-group to the sn-2 position of the glycerol backbone. Next, magnesium-dependent phosphatidate phosphatase catalyzes the conversion of phosphatidic acid into diacylglycerol. Last, the enzyme diacylglycerol O-acyltransferase synthesizes triacylglycerol from diacylglycerol and a fatty acyl-CoA.

Steps
1. NADH + Dihydroxyacetone phosphate + Hydrogen Ion => NAD + Glycerol 3-phosphate; catalyst: Glycerol-3-phosphate dehydrogenase [NAD(+)], cytoplasmic (Gpd1)
2. Octanoyl-CoA + Glycerol 3-phosphate => Coenzyme A + LPA(8:0/0:0); catalyst: Glycerol-3-phosphate acyltransferase 1, mitochondrial (Gpam)
3. Transport: LPA(8:0/0:0) [Mitochondrial Outer Membrane] => LPA(8:0/0:0) [Endoplasmic Reticulum Membrane]
4. LPA(8:0/0:0) + Heptadecanoyl-CoA => Coenzyme A + PA(8:0/17:0); catalyst: 1-acyl-sn-glycerol-3-phosphate acyltransferase beta (Agpat2)
5. Water + PA(8:0/17:0) => Phosphate + DG(8:0/17:0/0:0); catalyst: Phosphatidate phosphatase LPIN1 (Lpin1)
6. Isononadecanoyl-CoA + DG(8:0/17:0/0:0) => TG(8:0/17:0/i-19:0) + Coenzyme A; catalyst: Diacylglycerol O-acyltransferase 1 (Dgat1)

Linked pathways
Glycolysis via Dihydroxyacetone phosphate

Proteins
Diacylglycerol O-acyltransferase 1 (Dgat1, Q9Z2A7); Glycerol-3-phosphate acyltransferase 1, mitochondrial (Gpam, Q61586); Phosphatidate phosphatase LPIN1 (Lpin1, Q91ZP3); 1-acyl-sn-glycerol-3-phosphate acyltransferase beta (Agpat2, Q8K3K7); Glycerol-3-phosphate dehydrogenase [NAD(+)], cytoplasmic (Gpd1, P13707)

Metabolites
Coenzyme A; DG(8:0/17:0/0:0); Dihydroxyacetone phosphate; Glycerol 3-phosphate; Heptadecanoyl-CoA; Hydrogen Ion; Isononadecanoyl-CoA; LPA(8:0/0:0); NAD; NADH; Octanoyl-CoA; PA(8:0/17:0); Phosphate; TG(8:0/17:0/i-19:0); Water